One subsystem of Path2Models BMID000000141286, a genome-scale metabolic model of Methanococcus maripaludis (strain S2 / LL): 2 reactions and 3 genes.
The model assigns no subsystems; reactions are grouped by the KEGG pathway of their KEGG reaction, so a group may be only a fragment of its pathway. Arrows are two-way because the pipeline did not curate directions.

reaction | equation | compartment | EC | gene rule | PMID
Pyridoxal 5-phosphate synthase | H(+) + pyridoxal 5'-phosphate + 3 H2O + L-glutamate + phosphate ⇌ D-ribulose 5-phosphate(2-) + L-glutamine zwitterion + D-glyceraldehyde 3-phosphate | intracellular | 4.3.3.6 | pdxT [MMP1656] or pdxS [MMP0103] | -
O-Phospho-4-hydroxy-L-threonine phospho-lyase (adding water) | H2O + 4-(phosphonooxy)-L-threonine ⇌ 4-hydroxy-L-threonine + phosphate | intracellular | 4.2.3.1 | thrC [MMP0135] | -

Subsystem: Vitamin B6 metabolism